Metabolic pathways - Drosophila miranda (part 7 of 10)
KEGG pathway dmn01100
Organism: Drosophila miranda (Eukaryotes > Animals > Insects > Diptera)
The steps and any description are KEGG's general ones. This genome's genes are matched to them by orthology.

## Further reactions
* AMP <=> Adenosine. ATP + Adenosine <=> ADP + AMP (R00185, EC 2.7.1.20). Catalysed by adenosine kinase: Adk2 (108152571), Adk1 (108157836), Adk3 (108160860).
* Adenosine <=> Adenine. Adenosine + Orthophosphate <=> Adenine + alpha-D-Ribose 1-phosphate (R01561, EC 2.4.2.1). Catalysed by purine-nucleoside phosphorylase: 108153046, 108160231, 117187830.
* AMP <=> Adenine. AMP + Diphosphate <=> Adenine + 5-Phospho-alpha-D-ribose 1-diphosphate (R00190, EC 2.4.2.7). Catalysed by adenine phosphoribosyltransferase: Aprt (108153323).
* P1,P4-Bis(5'-adenosyl)tetraphosphate <=> ATP. P1,P4-Bis(5'-adenosyl)tetraphosphate + H2O <=> ATP + AMP (R00184, EC 3.6.1.17). Catalysed by bis(5'-nucleosidyl)-tetraphosphatase: Apf (108162604).
* ATP <=> 3',5'-Cyclic AMP. ATP <=> 3',5'-Cyclic AMP + Diphosphate (R00089, EC 4.6.1.1). Catalysed by adenylate cyclase: 108151558, ACXD, 108163938, 108163946; adenylate cyclase 1: rut; adenylate cyclase 2: Adcy2; adenylate cyclase 3: Ac3; adenylate cyclase 8: Adcy8; adenylate cyclase 9: Ac13E.
* 3',5'-Cyclic AMP <=> AMP. 3',5'-Cyclic AMP + H2O <=> AMP (R00191, EC 3.1.4.17, 3.1.4.53). Catalysed by cAMP-specific phosphodiesterase 4: dnc (108156758); dual 3',5'-cyclic-AMP and -GMP phosphodiesterase 11: Pde11; calcium/calmodulin-dependent 3',5'-cyclic nucleotide phosphodiesterase: Pde1c; high affinity cAMP-specific and IBMX-insensitive 3',5'-cyclic phosphodiesterase 8: 108160135, 117185828.
* dATP <=> dADP. dATP + Pyruvate <=> dADP + Phosphoenolpyruvate (R01138, EC 2.7.1.40). Catalysed by pyruvate kinase: 108151870, 108152904, 108155199, 108155200, 108163546.
* dADP <=> dAMP. ATP + dAMP <=> ADP + dADP (R01547, EC 2.7.4.3). Catalysed by adenylate kinase: 108152895, 108152896, 108160703, 117189833; adenylate kinase: Ak6.
* dAMP <=> Deoxyadenosine. dAMP + H2O <=> Deoxyadenosine + Orthophosphate (R02088, EC 3.1.3.5, 3.1.3.89). Catalysed by 5'-nucleotidase: 108158130, Nt5b; 5'-deoxynucleotidase: 108162341; 5'-nucleotidase: 108160265, 108160266, 108160268, 108164185, 117187705, 117195103.
* Deoxyadenosine <=> Deoxyinosine. Deoxyadenosine + H2O <=> Deoxyinosine + Ammonia (R02556, EC 3.5.4.4). Catalysed by adenosine deaminase CECR1: Adgf-A2, Adgf-A, Adgf-B, Adgf-D, Adgf-C, Adgf-E, 117189401.
* Deoxyadenosine <=> Adenine. Deoxyadenosine + Orthophosphate <=> Adenine + 2-Deoxy-D-ribose 1-phosphate (R02557, EC 2.4.2.1). Catalysed by purine-nucleoside phosphorylase: 108153046, 108160231, 117187830.
* dAMP <=> Deoxyadenosine. ATP + Deoxyadenosine <=> ADP + dAMP (R02089, EC 2.7.1.145). Catalysed by deoxynucleoside kinase: 108156402.
* Sulfite <=> Sulfate. Sulfite + Oxygen + H2O <=> Sulfate + Hydrogen peroxide (R00533, EC 1.8.3.1). Catalysed by sulfite oxidase: shop (108153292).
* Hydrogen sulfide <=> S-Sulfanylglutathione. Hydrogen sulfide + Glutathione + Quinone <=> S-Sulfanylglutathione + Hydroquinone (R11929, EC 1.8.5.8). Catalysed by eukaryotic sulfide quinone oxidoreductase: Sqor (108153404).
* S-Sulfanylglutathione <=> Sulfite. S-Sulfanylglutathione + Oxygen + H2O <=> Glutathione + Sulfite (R08678, EC 1.13.11.18). Catalysed by sulfur dioxygenase: 108160409, 117193580, 117193581, 117193725.
* 1-(5'-Phosphoribosyl)-5-amino-4-imidazolecarboxamide <=> 5-Amino-4-imidazolecarboxyamide. 1-(5'-Phosphoribosyl)-5-amino-4-imidazolecarboxamide + Diphosphate <=> 5-Amino-4-imidazolecarboxyamide + 5-Phospho-alpha-D-ribose 1-diphosphate (R04378, EC 2.4.2.7). Catalysed by adenine phosphoribosyltransferase: Aprt.
* Hypoxanthine <=> Deoxyinosine. Deoxyinosine + Orthophosphate <=> Hypoxanthine + 2-Deoxy-D-ribose 1-phosphate (R02748, EC 2.4.2.1). Catalysed by purine-nucleoside phosphorylase: 108153046, 108160231, 117187830.
* Dimethylallyl diphosphate <=> tRNA containing 6-isopentenyladenosine. Dimethylallyl diphosphate + tRNA adenine <=> Diphosphate + tRNA containing 6-isopentenyladenosine (R01122, EC 2.5.1.75). Catalysed by tRNA dimethylallyltransferase: 108154722.
* 3-Methyl-2-oxobutanoic acid <=> [Dihydrolipoyllysine-residue (2-methylpropanoyl)transferase] S-(2-methylpropanoyl)dihydrolipoyllysine. 3-Methyl-2-oxobutanoic acid + Enzyme N6-(lipoyl)lysine <=> [Dihydrolipoyllysine-residue (2-methylpropanoyl)transferase] S-(2-methylpropanoyl)dihydrolipoyllysine + CO2 (R01701, EC 1.2.4.4). Catalysed by 2-oxoisovalerate dehydrogenase E1 component subunit alpha: BckdhA; 2-oxoisovalerate dehydrogenase E1 component subunit beta: 117186222, BckdhB.
* 2-Oxobutanoate <=> 2-(alpha-Hydroxypropyl)thiamine diphosphate. 2-Oxobutanoate + Thiamin diphosphate <=> 2-(alpha-Hydroxypropyl)thiamine diphosphate + CO2 (R10996, EC 1.2.4.4). Catalysed by 2-oxoisovalerate dehydrogenase E1 component subunit alpha: BckdhA; 2-oxoisovalerate dehydrogenase E1 component subunit beta: 117186222, BckdhB.
* 2-(alpha-Hydroxypropyl)thiamine diphosphate <=> Enzyme N6-(S-propyldihydrolipoyl)lysine. 2-(alpha-Hydroxypropyl)thiamine diphosphate + Enzyme N6-(lipoyl)lysine <=> Enzyme N6-(S-propyldihydrolipoyl)lysine + Thiamin diphosphate (R10997, EC 1.2.4.4). Catalysed by 2-oxoisovalerate dehydrogenase E1 component subunit alpha: BckdhA; 2-oxoisovalerate dehydrogenase E1 component subunit beta: 117186222, BckdhB.
* (S)-3-Methyl-2-oxopentanoic acid <=> [Dihydrolipoyllysine-residue (2-methylpropanoyl)transferase] S-(2-methylbutanoyl)dihydrolipoyllysine. (S)-3-Methyl-2-oxopentanoic acid + Enzyme N6-(lipoyl)lysine <=> [Dihydrolipoyllysine-residue (2-methylpropanoyl)transferase] S-(2-methylbutanoyl)dihydrolipoyllysine + CO2 (R04225, EC 1.2.4.4). Catalysed by 2-oxoisovalerate dehydrogenase E1 component subunit alpha: BckdhA; 2-oxoisovalerate dehydrogenase E1 component subunit beta: 117186222, BckdhB.
* (S)-2-Methylbutanoyl-CoA <=> [Dihydrolipoyllysine-residue (2-methylpropanoyl)transferase] S-(2-methylbutanoyl)dihydrolipoyllysine. (S)-2-Methylbutanoyl-CoA + Enzyme N6-(dihydrolipoyl)lysine <=> CoA + [Dihydrolipoyllysine-residue (2-methylpropanoyl)transferase] S-(2-methylbutanoyl)dihydrolipoyllysine (R03174, EC 2.3.1.168). Catalysed by 2-oxoisovalerate dehydrogenase E2 component (dihydrolipoyl transacylase): Dbct, 117186630.
* D-Fructose <=> D-Fructose 6-phosphate. ATP + D-Fructose <=> ADP + D-Fructose 6-phosphate (R00760, EC 2.7.1.1). Catalysed by hexokinase: Hex-t1, Hex-t2, 108159754, Hex-A.
* D-Fructose <=> D-Fructose 1-phosphate. ATP + D-Fructose <=> ADP + D-Fructose 1-phosphate (R00866, EC 2.7.1.3). Catalysed by ketohexokinase: 108151013, 108151015, 108153686.
* D-Fructose 1-phosphate <=> Glycerone phosphate. D-Fructose 1-phosphate <=> Glycerone phosphate + D-Glyceraldehyde (R02568, EC 4.1.2.13). Catalysed by fructose-bisphosphate aldolase, class I: Ald1, 108157802.
* alpha-D-Glucose <=> beta-D-Glucose (R01602, EC 5.1.3.3). Catalysed by aldose 1-epimerase: 108151940, 108152352, 108153753, 108164323.
* beta-D-Glucose <=> beta-D-Glucose 6-phosphate. ATP + beta-D-Glucose <=> ADP + beta-D-Glucose 6-phosphate (R01600, EC 2.7.1.1). Catalysed by hexokinase: Hex-t1, Hex-t2, 108159754, Hex-A.
* beta-D-Glucose <=> beta-D-Glucose 6-phosphate. beta-D-Glucose + ADP <=> beta-D-Glucose 6-phosphate + AMP (R09086, EC 2.7.1.147). Catalysed by ADP-dependent glucokinase: 108153097.
* alpha-D-Glucose 6-phosphate <=> alpha-D-Glucose. alpha-D-Glucose 6-phosphate + H2O <=> alpha-D-Glucose + Orthophosphate (R01788, EC 3.1.3.9). Catalysed by glucose-6-phosphatase: G6P (108163547).
* CMP <=> Cytidine. CMP + H2O <=> Cytidine + Orthophosphate (R00511, EC 3.1.3.5, 3.1.3.91). Catalysed by 5'-nucleotidase: 108158130, Nt5b; 5'-nucleotidase: 108160265, 108160266, 108160268, 108164185, 117187705, 117195103; 7-methylguanosine nucleotidase: 108158936, cN-IIIB (117188227), 117192647, 117192648.
* Cytidine <=> Uridine. Cytidine + H2O <=> Uridine + Ammonia (R01878, EC 3.5.4.5). Catalysed by cytidine deaminase: 108162785, 108162789, 108162791.
* Malonate <=> Malonyl-CoA. ATP + Malonate + CoA <=> AMP + Diphosphate + Malonyl-CoA (R12300, EC 6.2.1.76, 6.2.1.-). Catalysed by malonyl-CoA/methylmalonyl-CoA synthetase: 108163390, 108163922, Acsf3.
* Uracil <=> Pseudouridine 5'-phosphate. Uracil + D-Ribose 5-phosphate <=> Pseudouridine 5'-phosphate + H2O (R01055, EC 4.2.1.70). Catalysed by pseudouridylate synthase / pseudouridine kinase: 108163562.
* CMP <=> Cytidine. ATP + Cytidine <=> ADP + CMP (R00513, EC 2.7.1.48). Catalysed by uridine kinase: 108154234, Uck (108154839), 108159957, 117185740, 117187067, 117187480.
* CMP <=> Cytidine. UTP + Cytidine <=> UDP + CMP (R00516). Catalysed by uridine kinase: 108154234, Uck, 108159957, 117185740, 117187067, 117187480.
* CMP <=> Cytidine. GTP + Cytidine <=> GDP + CMP (R00517, EC 2.7.1.48). Catalysed by uridine kinase: 108154234, Uck, 108159957, 117185740, 117187067, 117187480.
* CMP <=> Cytidine. dATP + Cytidine <=> dADP + CMP (R01548). Catalysed by uridine kinase: 108154234, Uck, 108159957, 117185740, 117187067, 117187480.
* CMP <=> Cytidine. dGTP + Cytidine <=> dGDP + CMP (R02091). Catalysed by uridine kinase: 108154234, Uck, 108159957, 117185740, 117187067, 117187480.
* CMP <=> Cytidine. dCTP + Cytidine <=> dCDP + CMP (R02371). Catalysed by uridine kinase: 108154234, Uck, 108159957, 117185740, 117187067, 117187480.
* CMP <=> Cytidine. dUTP + Cytidine <=> dUDP + CMP (R02372). Catalysed by uridine kinase: 108154234, Uck, 108159957, 117185740, 117187067, 117187480.
* CDP <=> CMP. ATP + CMP <=> ADP + CDP (R00512, EC 2.7.4.14). Catalysed by UMP-CMP kinase: 108154730, Dak1.
* dUDP <=> dUMP. ATP + dUMP <=> ADP + dUDP (R02098, EC 2.7.4.9). Catalysed by dTMP kinase: 108159308, 117191273.
* dUMP <=> dCMP. dCMP + H2O <=> dUMP + Ammonia (R01663, EC 3.5.4.12). Catalysed by dCMP deaminase: 108152046.
* D-Proline <=> 1-Pyrroline-2-carboxylate. D-Proline + Oxygen <=> 1-Pyrroline-2-carboxylate + Hydrogen peroxide (R02894, EC 1.4.3.3). Catalysed by D-amino-acid oxidase: Daao2.
* L-Serine <=> L-Cysteine. L-Serine + Hydrogen sulfide <=> L-Cysteine + H2O (R00891, EC 4.2.1.22). Catalysed by cystathionine beta-synthase: 108164659.
* L-Serine <=> 5,10-Methylenetetrahydromethanopterin. L-Serine + 5,6,7,8-Tetrahydromethanopterin <=> 5,10-Methylenetetrahydromethanopterin + Glycine + H2O (R09099, EC 2.1.2.1). Catalysed by glycine hydroxymethyltransferase: Shmt.
* UDP-N-acetyl-alpha-D-glucosamine <=> Chitin. UDP-N-acetyl-alpha-D-glucosamine + Chitin <=> UDP + Chitin (R02335, EC 2.4.1.16). Catalysed by chitin synthase: Chs2 (108150988), kkv (108156158).
* Chitin <=> N-Acetyl-D-glucosamine. Chitin + H2O <=> N-Acetyl-D-glucosamine + Chitin (R01206, EC 3.2.1.14). Catalysed by chitinase: Cht2 (108152553), Cht7 (108153486), Cht11 (108154048), 108155373, 108158858, 108158859, 108158860, 108158861, Idgf6 (108159613), 108160974, Idgf3 (108163255), 108163884, Cht6 (108164581), 117188380, 117192556, 117193264.
* Chitin <=> Chitobiose. Chitin + H2O <=> Chitobiose + Chitin (R02334, EC 3.2.1.14). Catalysed by chitinase: Cht2, Cht7, Cht11, 108155373, 108158858, 108158859, 108158860, 108158861, Idgf6, 108160974, Idgf3, 108163884, Cht6, 117188380, 117192556, 117193264.
* Chitobiose <=> N-Acetyl-D-glucosamine. Chitobiose + H2O <=> 2 N-Acetyl-D-glucosamine (R00022, EC 3.2.1.52). Catalysed by hexosaminidase: Hexo1, Hexo2, 108165174.
* Uroporphyrinogen I <=> Coproporphyrinogen I. Uroporphyrinogen I <=> Coproporphyrinogen I + 4 CO2 (R04972, EC 4.1.1.37). Catalysed by uroporphyrinogen decarboxylase: 108158806, 117188311.
* Heme <=> Biliverdin. Heme + 3 [Reduced NADPH---hemoprotein reductase] + 3 Oxygen <=> Biliverdin + CO + Fe2+ + 3 [Oxidized NADPH---hemoprotein reductase] + 3 H2O (R00311, EC 1.14.14.18). Catalysed by heme oxygenase 2: Ho (108155228), 108162343.
* Heme <=> Cytochrome c. Cytochrome c <=> Apocytochrome c + Heme (R02480, EC 4.4.1.17). Catalysed by cytochrome c heme-lyase: 108154413, Cchl (108156246).
* Heme <=> Heme O. Heme + H2O + trans,trans-Farnesyl diphosphate <=> Heme O + Diphosphate (R07411, EC 2.5.1.141). Catalysed by heme o synthase: Cox10 (108163189).
* Heme O <=> Heme A. Heme O + H2O + 2 Acceptor <=> Heme A + 2 Reduced acceptor (R07412, EC 1.17.99.9). Catalysed by heme a synthase: 117187716, 117190627.
* L-Proline <=> Hydroxyproline. L-Proline + 2-Oxoglutarate + Oxygen <=> Hydroxyproline + Succinate + CO2 (R01252, EC 1.14.11.2). Catalysed by prolyl 4-hydroxylase: 108152807, 108152808, 108152809, 108152810, 108152811, 108152812, 108152813, 108154069, 108154070, 108154309, 108155691, 108155692, 108155694, 108155695, 108155696, 108155697, 108155702, 108155850, PH4alphaEFB (108155852), 108155853, 108155854, 108155855, 108155856, 108155858, 108155860, 108155862, 108157119, 108157120, 108157311, 108157754, 108157852, 108160465, 108164066, 117185970, 117187040, 117187041, 117187044, 117193803.
* Hydroxyproline <=> L-1-Pyrroline-3-hydroxy-5-carboxylate. Hydroxyproline + NAD+ <=> L-1-Pyrroline-3-hydroxy-5-carboxylate + NADH + H+ (R03291, EC 1.5.1.2). Catalysed by pyrroline-5-carboxylate reductase: P5cr, P5cr-2, 108156946.
* Hydroxyproline <=> L-1-Pyrroline-3-hydroxy-5-carboxylate. Hydroxyproline + NADP+ <=> L-1-Pyrroline-3-hydroxy-5-carboxylate + NADPH + H+ (R03293, EC 1.5.1.2). Catalysed by pyrroline-5-carboxylate reductase: P5cr, P5cr-2, 108156946.
* alpha-D-Ribose 1-phosphate <=> D-Ribose 5-phosphate (R01057, EC 5.4.2.2, 5.4.2.7). Catalysed by phosphoglucomutase: Pgm1, 108159085, 117188028; phosphoglucomutase / phosphopentomutase: 108160963, 117195109.
* UMP <=> Uridine. UMP + H2O <=> Uridine + Orthophosphate (R00963, EC 3.1.3.5). Catalysed by 5'-nucleotidase: 108158130, Nt5b; 5'-nucleotidase: 108160265, 108160266, 108160268, 108164185, 117187705, 117195103.
* UMP <=> Uridine. UTP + Uridine <=> UDP + UMP (R00967). Catalysed by uridine kinase: 108154234, Uck, 108159957, 117185740, 117187067, 117187480.
* UMP <=> Uridine. GTP + Uridine <=> GDP + UMP (R00968, EC 2.7.1.48). Catalysed by uridine kinase: 108154234, Uck, 108159957, 117185740, 117187067, 117187480.
* UMP <=> Uridine. ITP + Uridine <=> IDP + UMP (R00970). Catalysed by uridine kinase: 108154234, Uck, 108159957, 117185740, 117187067, 117187480.
* UMP <=> Uridine. dGTP + Uridine <=> dGDP + UMP (R01880). Catalysed by uridine kinase: 108154234, Uck, 108159957, 117185740, 117187067, 117187480.
* UMP <=> Uridine. dTTP + Uridine <=> dTDP + UMP (R02097). Catalysed by uridine kinase: 108154234, Uck, 108159957, 117185740, 117187067, 117187480.
* UMP <=> Uridine. dCTP + Uridine <=> dCDP + UMP (R02327). Catalysed by uridine kinase: 108154234, Uck, 108159957, 117185740, 117187067, 117187480.
* UMP <=> Uridine. dUTP + Uridine <=> dUDP + UMP (R02332). Catalysed by uridine kinase: 108154234, Uck, 108159957, 117185740, 117187067, 117187480.
* Riboflavin <=> FMN. FMN + H2O <=> Riboflavin + Orthophosphate (R00548, EC 3.1.3.2). Catalysed by low molecular weight phosphotyrosine protein phosphatase: Argp, 108157414; lysosomal acid phosphatase: Acph-1 (108155305), 108156226.
* Thiamin diphosphate <=> Thiamin monophosphate. Thiamin diphosphate + H2O <=> Thiamin monophosphate + Orthophosphate (R00615, EC 3.6.1.15). Catalysed by nucleoside-triphosphatase: 108153112.
* Thiamin diphosphate <=> Thiamin triphosphate. Thiamin diphosphate + ADP <=> Thiamin triphosphate + AMP (R11319, EC 2.7.4.3). Catalysed by adenylate kinase: 108152895, 108152896, 108160703, 117189833.
* 1-Phosphatidyl-D-myo-inositol <=> Inositol 1-phosphate. 1-Phosphatidyl-D-myo-inositol + H2O <=> Inositol 1-phosphate + 1,2-Diacyl-sn-glycerol (R03332, EC 3.1.4.11). Catalysed by phosphatidylinositol phospholipase C, gamma-1: sl; phosphatidylinositol phospholipase C, beta: norpA, Plc21C.
* Inositol 1-phosphate <=> myo-Inositol. Inositol 1-phosphate + H2O <=> myo-Inositol + Orthophosphate (R01185, EC 3.1.3.25). Catalysed by myo-inositol-1(or 4)-monophosphatase: 108151879, 108151880, 108151881, 108151882, 108153443, 108153642.
* myo-Inositol + CDP-diacylglycerol <=> 1-Phosphatidyl-D-myo-inositol. CDP-diacylglycerol + myo-Inositol <=> CMP + 1-Phosphatidyl-D-myo-inositol (R01802, EC 2.7.8.11). Catalysed by CDP-diacylglycerol--inositol 3-phosphatidyltransferase: Pis (108162006).
* 1-Phosphatidyl-D-myo-inositol <=> 1-Phosphatidyl-1D-myo-inositol 3-phosphate. ATP + 1-Phosphatidyl-D-myo-inositol <=> ADP + 1-Phosphatidyl-1D-myo-inositol 3-phosphate (R03362, EC 2.7.1.137, 2.7.1.154). Catalysed by phosphatidylinositol 3-kinase: Pi3K59F (108158712); phosphatidylinositol-4-phosphate 3-kinase: Pi3K68D (108152220).
* 1-Phosphatidyl-D-myo-inositol <=> 1-Phosphatidyl-1D-myo-inositol 3-phosphate. 1-Phosphatidyl-1D-myo-inositol 3-phosphate + H2O <=> 1-Phosphatidyl-D-myo-inositol + Orthophosphate (R03363, EC 3.1.3.67). Catalysed by phosphatidylinositol-3,4,5-trisphosphate 3-phosphatase and dual-specificity protein phosphatase PTEN: Pten (108161604).
* 1-Phosphatidyl-D-myo-inositol <=> 1-Phosphatidyl-1D-myo-inositol 4-phosphate. 1-Phosphatidyl-1D-myo-inositol 4-phosphate + H2O <=> 1-Phosphatidyl-D-myo-inositol + Orthophosphate (R11680, EC 3.1.3.-). Catalysed by phosphatidylinositol 4-phosphatase: Sac1 (108152863); phosphatidylinositol 4-phosphatase: sp3 (108156336).
* 1-Phosphatidyl-1D-myo-inositol 4-phosphate <=> 1-Phosphatidyl-D-myo-inositol 4,5-bisphosphate. 1-Phosphatidyl-D-myo-inositol 4,5-bisphosphate + H2O <=> 1-Phosphatidyl-1D-myo-inositol 4-phosphate + Orthophosphate (R04404, EC 3.1.3.36). Catalysed by inositol polyphosphate 5-phosphatase INPP5B/F: Ocrl (108152499); inositol polyphosphate 5-phosphatase INPP5E: INPP5E (108153324); synaptojanin: Synj (108158771), 117193285.
* 1-Phosphatidyl-1D-myo-inositol 4-phosphate <=> 1-Phosphatidyl-1D-myo-inositol 3,4-bisphosphate. ATP + 1-Phosphatidyl-1D-myo-inositol 4-phosphate <=> ADP + 1-Phosphatidyl-1D-myo-inositol 3,4-bisphosphate (R05795, EC 2.7.1.154). Catalysed by phosphatidylinositol-4-phosphate 3-kinase: Pi3K68D.
* 1-Phosphatidyl-1D-myo-inositol 3,4-bisphosphate <=> 1-Phosphatidyl-1D-myo-inositol 3-phosphate. 1-Phosphatidyl-1D-myo-inositol 3,4-bisphosphate + H2O <=> 1-Phosphatidyl-1D-myo-inositol 3-phosphate + Orthophosphate (R07299, EC 3.1.3.66). Catalysed by inositol polyphosphate-4-phosphatase: 108160542.
* (GlcN)1 (Ino(acyl)-P)1 (Man)4 (EtN)1 (P)1 <=> (GlcN)1 (Ino(acyl)-P)1 (Man)4 (EtN)2 (P)2. Phosphatidylethanolamine + G00140 <=> 1,2-Diacyl-sn-glycerol + G00141 (R05923, EC 2.7.-.-). Catalysed by GPI ethanolamine phosphate transferase 2/3 subunit F: PIG-F; GPI ethanolamine phosphate transferase 3 subunit O: PIG-O.
* (GlcN)1 (Ino(acyl)-P)1 (Man)4 (EtN)2 (P)2 <=> (GlcN)1 (Ino(acyl)-P)1 (Man)4 (EtN)3 (P)3. Phosphatidylethanolamine + G00141 <=> 1,2-Diacyl-sn-glycerol + G00151 (R05924, EC 2.7.-.-). Catalysed by GPI ethanolamine phosphate transferase 2/3 subunit F: PIG-F; ethanolamine phosphate transferase 2 subunit G: 108158094.
* 2-Polyprenyl-6-methoxyphenol <=> 2-Polyprenyl-6-methoxy-1,4-benzoquinone. 2-Polyprenyl-6-methoxyphenol + Oxygen <=> 2-Polyprenyl-6-methoxy-1,4-benzoquinone + H2O (R08773, EC 1.14.13.-). Catalysed by 4-hydroxy-3-polyprenylbenzoate 5-hydroxylase / 2-methoxy-6-polyprenylphenol 4-hydroxylase: Coq6.
* 2-Polyprenyl-6-methoxy-1,4-benzoquinone <=> 2-Polyprenyl-3-methyl-6-methoxy-1,4-benzoquinone. 2-Polyprenyl-6-methoxy-1,4-benzoquinone + S-Adenosyl-L-methionine <=> 2-Polyprenyl-3-methyl-6-methoxy-1,4-benzoquinone + S-Adenosyl-L-homocysteine (R08774). Catalysed by 2-methoxy-6-polyprenyl-1,4-benzoquinol methylase: Coq5, 117186433.
* 2-Polyprenyl-3-methyl-6-methoxy-1,4-benzoquinone <=> 2-Polyprenyl-3-methyl-5-hydroxy-6-methoxy-1,4-benzoquinone. 2-Polyprenyl-3-methyl-6-methoxy-1,4-benzoquinone + Reduced acceptor + Oxygen <=> 2-Polyprenyl-3-methyl-5-hydroxy-6-methoxy-1,4-benzoquinone + Acceptor + H2O (R08775, EC 1.14.13.-). Catalysed by 3-demethoxyubiquinol 3-hydroxylase: Coq7.
* L-Homocysteine <=> L-Methionine. S-Methyl-L-methionine + L-Homocysteine <=> 2 L-Methionine (R11063, EC 2.1.1.10). Catalysed by homocysteine S-methyltransferase: 108163673, 108163674.
* Sucrose <=> D-Glucose + D-Fructose. Sucrose + H2O <=> D-Fructose + D-Glucose (R00801, EC 3.2.1.20). Catalysed by alpha-glucosidase: 108155581, 108160590, 108160591, 108160886, 108160920, 108160947, 108160958, 108162503, 108162504, 117187988, 117188278, 117188279, 117191598.
* alpha,alpha-Trehalose <=> D-Glucose. alpha,alpha-Trehalose + H2O <=> 2 D-Glucose (R00010, EC 3.2.1.28). Catalysed by alpha,alpha-trehalase: 108159326, 117185872.
* UDP-glucose <=> alpha,alpha'-Trehalose 6-phosphate. UDP-glucose + alpha-D-Glucose 6-phosphate <=> UDP + alpha,alpha'-Trehalose 6-phosphate (R02737, EC 2.4.1.15). Catalysed by trehalose 6-phosphate synthase/phosphatase: Tps1 (108163396).
* alpha,alpha'-Trehalose 6-phosphate <=> alpha,alpha-Trehalose. alpha,alpha'-Trehalose 6-phosphate + H2O <=> alpha,alpha-Trehalose + Orthophosphate (R02778, EC 3.1.3.12). Catalysed by trehalose 6-phosphate phosphatase: 108162856, 108162858; trehalose 6-phosphate synthase/phosphatase: Tps1.
* UDP-glucuronate <=> D-Glucuronate. UDP-glucuronate + H2O <=> UDP + D-Glucuronate (R08615, EC 2.4.1.17). Catalysed by glucuronosyltransferase: Ugt316A1, Ugt35A1, 108155937, Ugt303A1, Ugt304A1, Ugt35C1, Ugt302K1, Ugt49C1, Ugt49B1, Ugt36F1, Ugt36E1, Ugt36D1, 108162131, 108162132, 108162133, Ugt36A1, Ugt307A1, Ugt317A1, Ugt301D1, 108164069, Ugt37C2, 117185901, 117191333.
* D-Glucuronolactone <=> D-Glucarate. D-Glucuronolactone + NAD+ + 2 H2O <=> D-Glucarate + NADH + H+ (R02957, EC 1.2.1.3). Catalysed by aldehyde dehydrogenase (NAD+): 108156052, 108163578, 108163579; aldehyde dehydrogenase family 7 member A1: Aldh7A1.
* L-Arabitol <=> L-Arabinose. L-Arabitol + NAD+ <=> L-Arabinose + NADH + H+ (R01758, EC 1.1.1.21). Catalysed by aldehyde reductase: 108151337, Akr1B (108153378), 108153403, 108153602, 108159935, ARY (117189226).
* L-Arabitol <=> L-Arabinose. L-Arabitol + NADP+ <=> L-Arabinose + NADPH + H+ (R01759, EC 1.1.1.21). Catalysed by aldehyde reductase: 108151337, Akr1B, 108153403, 108153602, 108159935, ARY.
* (GlcNAc)3 (Man)3 (Asn)1 <=> (GlcNAc)3 (LFuc)1 (Man)3 (Asn)1. GDP-L-fucose + G00014 <=> GDP + G10770 (R09319, EC 2.4.1.68). Catalysed by glycoprotein 6-alpha-L-fucosyltransferase: FucT6.
* (Gal)1 (GlcNAc)3 (LFuc)1 (Man)3 (Asn)1 <=> (Gal)1 (GlcNAc)2 (LFuc)1 (Man)3 (Asn)1. G13057 + H2O <=> N-Acetyl-D-glucosamine + G13058 (R09323, EC 3.2.1.52). Catalysed by hexosaminidase: 108157600.
* (Gal)1 (GlcNAc)2 (LFuc)1 (Man)3 (Asn)1 <=> (Gal)1 (GlcNAc)2 (LFuc)2 (Man)3 (Asn)1. GDP-L-fucose + G13058 <=> GDP + G13059 (R09324, EC 2.4.1.-). Catalysed by alpha-1,3-fucosyltransferase: 108160362.
* (GlcNAc)3 (LFuc)1 (Man)3 (Asn)1 <=> (GlcNAc)3 (LFuc)2 (Man)3. GDP-L-fucose + G10770 <=> GDP + G05477 (R11318, EC 2.4.1.214). Catalysed by glycoprotein 3-alpha-L-fucosyltransferase: FucTA (108151409), 108162167, 108162168.
* (GlcNAc)3 (LFuc)2 (Man)3 <=> (GlcNAc)2 (LFuc)2 (Man)3 (Asn)1. G05477 + H2O <=> G10920 + N-Acetyl-D-glucosamine (R11317, EC 3.2.1.52). Catalysed by beta-hexosaminidase Fdl: 108159230, 117185865.
* (GlcNAc)4 (Man)3 (Xyl)1 (Asn)1 <=> (GlcNAc)4 (LFuc)1 (Man)3 (Xyl)1 (Asn)1. GDP-L-fucose + G00179 <=> GDP + G13056 (R09318, EC 2.4.1.214). Catalysed by glycoprotein 3-alpha-L-fucosyltransferase: FucTA, 108162167, 108162168.
* Indole-3-acetaldehyde <=> Indole-3-acetate. Indole-3-acetaldehyde + NAD+ + H2O <=> Indole-3-acetate + NADH + H+ (R02678, EC 1.2.1.3). Catalysed by aldehyde dehydrogenase (NAD+): 108156052, 108163578, 108163579; aldehyde dehydrogenase family 7 member A1: Aldh7A1.
* 3,4-Dihydroxy-L-phenylalanine <=> 3,4-Dihydroxyphenylacetaldehyde. 3,4-Dihydroxy-L-phenylalanine + Oxygen + H2O <=> 3,4-Dihydroxyphenylacetaldehyde + CO2 + Ammonia + Hydrogen peroxide (R11916, EC 4.1.1.107). Catalysed by 3,4-dihydroxyphenylacetaldehyde synthase: 108161124, 117189005.
* Formylanthranilate <=> Anthranilate. Formylanthranilate + H2O <=> Formate + Anthranilate (R00988, EC 3.5.1.9). Catalysed by arylformamidase: 108163296.
* L-Kynurenine <=> 4-(2-Aminophenyl)-2,4-dioxobutanoate. L-Kynurenine + 2-Oxoglutarate <=> 4-(2-Aminophenyl)-2,4-dioxobutanoate + L-Glutamate (R01956, EC 2.6.1.7). Catalysed by kynurenine---oxoglutarate transaminase / cysteine-S-conjugate beta-lyase / glutamine---phenylpyruvate transaminase: Kyat.
* 3-Hydroxyanthranilate <=> Cinnavalininate. 2 3-Hydroxyanthranilate + 4 Oxygen <=> Cinnavalininate + 2 Superoxide + 2 Hydrogen peroxide + 2 H+ (R02670, EC 1.11.1.6). Catalysed by catalase: 108153043, 108163455.
* Nicotinate D-ribonucleotide <=> Nicotinate. Nicotinate D-ribonucleotide + Diphosphate + ADP + Orthophosphate <=> Nicotinate + 5-Phospho-alpha-D-ribose 1-diphosphate + ATP + H2O + H+ (R01724, EC 6.3.4.21). Catalysed by nicotinate phosphoribosyltransferase: Naprt (108162690).
* Nicotinate D-ribonucleotide <=> Nicotinate D-ribonucleoside. Nicotinate D-ribonucleotide + H2O <=> Nicotinate D-ribonucleoside + Orthophosphate (R03346, EC 3.1.3.5). Catalysed by 5'-nucleotidase: 108158130, Nt5b; 5'-nucleotidase: 108160265, 108160266, 108160268, 108164185, 117187705, 117195103.
* Nicotinate D-ribonucleoside <=> Nicotinate. Nicotinate D-ribonucleoside + Orthophosphate <=> Nicotinate + alpha-D-Ribose 1-phosphate + H+ (R02295, EC 2.4.2.1). Catalysed by purine-nucleoside phosphorylase: 108153046, 108160231, 117187830.
* NAD+ <=> Nicotinamide. NAD+ + H2O <=> Nicotinamide + ADP-ribose (R00102, EC 3.2.2.6). Catalysed by NAD(+) hydrolase SARM1: Sarm (108151823).
* NAD+ <=> NADP+. ATP + NAD+ <=> ADP + NADP+ (R00104, EC 2.7.1.23). Catalysed by NAD+ kinase: 108159251, 108159253, 117185765, 117189871.
* NAD+ <=> Nicotinamide. NAD+ + Histone N6-acetyl-L-lysine + H2O <=> Nicotinamide + Histone-L-lysine + O-Acetyl-ADP-ribose + H+ (R10633, EC 2.3.1.286). Catalysed by NAD-dependent protein deacetylase sirtuin 1: Sirt1 (108163184); NAD-dependent protein deacetylase sirtuin 2: Sirt2 (108155385); NAD-dependent protein deacetylase/lipoamidase sirtuin 4: Sirt4 (108164020); NAD-dependent protein deacetylase sirtuin 6: Sirt6 (108163726); NAD-dependent protein deacetylase sirtuin 7: Sirt7 (108156312).
* NAD+ <=> Nicotinamide. NAD+ + Protein N6-acetyl-L-lysine + H2O <=> Nicotinamide + Protein lysine + O-Acetyl-ADP-ribose + H+ (R10634, EC 2.3.1.286). Catalysed by NAD-dependent protein deacetylase sirtuin 1: Sirt1; NAD-dependent protein deacetylase sirtuin 2: Sirt2; NAD-dependent protein deacetylase/lipoamidase sirtuin 4: Sirt4; NAD-dependent protein deacetylase sirtuin 6: Sirt6; NAD-dependent protein deacetylase sirtuin 7: Sirt7.
* dGDP <=> dGTP. dGTP + Pyruvate <=> dGDP + Phosphoenolpyruvate (R01858, EC 2.7.1.40). Catalysed by pyruvate kinase: 108151870, 108152904, 108155199, 108155200, 108163546.
* dGDP <=> dGMP. ATP + dGMP <=> ADP + dGDP (R02090, EC 2.7.4.8). Catalysed by guanylate kinase: 108153224.
* dCDP <=> dCMP. ATP + dCMP <=> ADP + dCDP (R01665, EC 2.7.4.14). Catalysed by UMP-CMP kinase: 108154730, Dak1.
* Links Enzyme N6-(lipoyl)lysine + 4-Methyl-2-oxopentanoate and [Dihydrolipoyllysine-residue (2-methylpropanoyl)transferase] S-(3-methylbutanoyl)dihydrolipoyllysine. 4-Methyl-2-oxopentanoate + Enzyme N6-(lipoyl)lysine <=> [Dihydrolipoyllysine-residue (2-methylpropanoyl)transferase] S-(3-methylbutanoyl)dihydrolipoyllysine + CO2 (R01702, EC 1.2.4.4). Catalysed by 2-oxoisovalerate dehydrogenase E1 component subunit alpha: BckdhA; 2-oxoisovalerate dehydrogenase E1 component subunit beta: 117186222, BckdhB.
* L-Arginine <=> N(omega)-Hydroxyarginine. L-Arginine + Oxygen + NADPH + H+ <=> N(omega)-Hydroxyarginine + NADP+ + H2O (R00558, EC 1.14.13.39). Catalysed by nitric-oxide synthase, brain: Nos (108163699).
* N(omega)-Hydroxyarginine <=> Nitric oxide. NADPH + 2 N(omega)-Hydroxyarginine + 2 Oxygen + H+ <=> NADP+ + 2 Nitric oxide + 2 L-Citrulline + 2 H2O (R00111, EC 1.14.13.39). Catalysed by nitric-oxide synthase, brain: Nos.
* 4-Aminobutanoate <=> Homocarnosine. Homocarnosine + H2O <=> 4-Aminobutanoate + L-Histidine (R01992, EC 3.4.13.18). Catalysed by cytosolic nonspecific dipeptidase: Cndp2, 108164327, 117191695.
* D-Arginine <=> 5-Guanidino-2-oxopentanoate. D-Arginine + H2O + Oxygen <=> 5-Guanidino-2-oxopentanoate + Ammonia + Hydrogen peroxide (R02923, EC 1.4.3.3). Catalysed by D-amino-acid oxidase: Daao2.
* L-Citrulline <=> L-Arginine. 2 L-Arginine + 4 Oxygen + 3 NADPH + 3 H+ <=> 2 Nitric oxide + 2 L-Citrulline + 3 NADP+ + 4 H2O (R00557, EC 1.14.13.39). Catalysed by nitric-oxide synthase, brain: Nos.
* Pyridoxal phosphate <=> Pyridoxamine phosphate. Pyridoxamine phosphate + H2O + Oxygen <=> Pyridoxal phosphate + Ammonia + Hydrogen peroxide (R00277, EC 1.4.3.5). Catalysed by pyridoxamine 5'-phosphate oxidase: sgll, 108157291, 108159101.
